Model Exported from COBRA Toolbox (emilpaulitz/PCM): Lightreactions (part 18 of 45)
Organism: an organism or community that the file does not name
1506 reactions and 120 genes.

794. photosystem II (PSII_h_EXP_217), EC 1.10.3.9
   2 H2O, water [chloroplast] + 4 H+, proton [chloroplast] + 4 Photon [chloroplast] + 2 Plastoquinone-9 [chloroplast] + 0.00586738 prot_G00210 [chloroplast] + 0.00847227 prot_G00221 [chloroplast] + 0.0043989 prot_G00256 [chloroplast] + 0.00851752 prot_G00338 [chloroplast] + 0.00354605 prot_G00504 [chloroplast] + 0.00411388 prot_G00621 [chloroplast] + 0.00334461 prot_G00713 [chloroplast] + 0.00747528 prot_G01071 [chloroplast] + 0.0106338 prot_G01526 [chloroplast] + 0.0170967 prot_G01548 [chloroplast] + 0.0033811 prot_G01571 [chloroplast] + 0.0118793 prot_G01573 [chloroplast] + 0.0109669 prot_G01615 [chloroplast] + 0.00330264 prot_G01630 [chloroplast] + 0.0112498 prot_G01666 [chloroplast] + 0.00150243 prot_P56781 [chloroplast] + 0.0025454 prot_P56782 [chloroplast] + 0.00239724 prot_P56790 [chloroplast] + 0.00163125 prot_P60129 [chloroplast] + 0.00139477 prot_P61839 [chloroplast] + 0.00161446 prot_P62095 [chloroplast] + 0.00152104 prot_P62100 [chloroplast] + 0.00138054 prot_P62109 [chloroplast] + 0.00172321 prot_P62113 [chloroplast] -> O2, oxygen [chloroplast] + 4 H+, proton [thylakoidLumen] + 2 Plastoquinol-9 [chloroplast]
   Genes: ATIshikawa_CG10200 and ATIshikawa_CG10210 and ATIshikawa_CG10250 and ATIshikawa_CG11170 and ATIshikawa_CG11460 and ATIshikawa_CG11470 and ATIshikawa_1G15610 and ATIshikawa_1G42930 and ATIshikawa_1G60460 and ATIshikawa_1G71010 and ATIshikawa_2G14360 and ATIshikawa_2G29790 and ATIshikawa_3G30240 and ATIshikawa_4G14180 and ATIshikawa_5G64990 and AtCg00070 and AtCg00080 and AtCg00220 and AtCg00300 and AtCg00550 and AtCg00560 and AtCg00570 and AtCg00690 and AtCg00700

795. photosystem II (PSII_h_EXP_218), EC 1.10.3.9
   2 H2O, water [chloroplast] + 4 H+, proton [chloroplast] + 4 Photon [chloroplast] + 2 Plastoquinone-9 [chloroplast] + 0.00586738 prot_G00210 [chloroplast] + 0.00847227 prot_G00221 [chloroplast] + 0.0043989 prot_G00256 [chloroplast] + 0.00851752 prot_G00338 [chloroplast] + 0.00354605 prot_G00504 [chloroplast] + 0.00411388 prot_G00621 [chloroplast] + 0.00334461 prot_G00713 [chloroplast] + 0.00747528 prot_G01071 [chloroplast] + 0.0106338 prot_G01526 [chloroplast] + 0.0170967 prot_G01548 [chloroplast] + 0.00330264 prot_G01630 [chloroplast] + 0.0254391 prot_G01638 [chloroplast] + 0.0112498 prot_G01666 [chloroplast] + 0.0118793 prot_G01703 [chloroplast] + 0.0033811 prot_G01706 [chloroplast] + 0.00150243 prot_P56781 [chloroplast] + 0.0025454 prot_P56782 [chloroplast] + 0.00239724 prot_P56790 [chloroplast] + 0.00163125 prot_P60129 [chloroplast] + 0.00139477 prot_P61839 [chloroplast] + 0.00161446 prot_P62095 [chloroplast] + 0.00152104 prot_P62100 [chloroplast] + 0.00138054 prot_P62109 [chloroplast] + 0.00172321 prot_P62113 [chloroplast] -> O2, oxygen [chloroplast] + 4 H+, proton [thylakoidLumen] + 2 Plastoquinol-9 [chloroplast]
   Genes: ATIshikawa_CG10140 and ATIshikawa_CG10200 and ATIshikawa_CG10440 and ATIshikawa_CG11170 and ATIshikawa_CG11350 and ATIshikawa_CG11460 and ATIshikawa_1G15610 and ATIshikawa_1G42930 and ATIshikawa_1G60460 and ATIshikawa_1G71010 and ATIshikawa_2G14360 and ATIshikawa_2G29790 and ATIshikawa_3G30240 and ATIshikawa_4G14180 and ATIshikawa_5G64990 and AtCg00070 and AtCg00080 and AtCg00220 and AtCg00300 and AtCg00550 and AtCg00560 and AtCg00570 and AtCg00690 and AtCg00700

796. photosystem II (PSII_h_EXP_219), EC 1.10.3.9
   2 H2O, water [chloroplast] + 4 H+, proton [chloroplast] + 4 Photon [chloroplast] + 2 Plastoquinone-9 [chloroplast] + 0.00586738 prot_G00210 [chloroplast] + 0.00847227 prot_G00221 [chloroplast] + 0.0043989 prot_G00256 [chloroplast] + 0.00851752 prot_G00338 [chloroplast] + 0.00354605 prot_G00504 [chloroplast] + 0.00411388 prot_G00621 [chloroplast] + 0.00334461 prot_G00713 [chloroplast] + 0.00747528 prot_G01071 [chloroplast] + 0.0106338 prot_G01526 [chloroplast] + 0.0033811 prot_G01571 [chloroplast] + 0.00330264 prot_G01630 [chloroplast] + 0.0254391 prot_G01638 [chloroplast] + 0.0170967 prot_G01661 [chloroplast] + 0.0112498 prot_G01666 [chloroplast] + 0.0118793 prot_G01703 [chloroplast] + 0.00150243 prot_P56781 [chloroplast] + 0.0025454 prot_P56782 [chloroplast] + 0.00239724 prot_P56790 [chloroplast] + 0.00163125 prot_P60129 [chloroplast] + 0.00139477 prot_P61839 [chloroplast] + 0.00161446 prot_P62095 [chloroplast] + 0.00152104 prot_P62100 [chloroplast] + 0.00138054 prot_P62109 [chloroplast] + 0.00172321 prot_P62113 [chloroplast] -> O2, oxygen [chloroplast] + 4 H+, proton [thylakoidLumen] + 2 Plastoquinol-9 [chloroplast]
   Genes: ATIshikawa_CG10140 and ATIshikawa_CG10200 and ATIshikawa_CG10440 and ATIshikawa_CG11170 and ATIshikawa_CG11340 and ATIshikawa_CG11470 and ATIshikawa_1G15610 and ATIshikawa_1G42930 and ATIshikawa_1G60460 and ATIshikawa_1G71010 and ATIshikawa_2G14360 and ATIshikawa_2G29790 and ATIshikawa_3G30240 and ATIshikawa_4G14180 and ATIshikawa_5G64990 and AtCg00070 and AtCg00080 and AtCg00220 and AtCg00300 and AtCg00550 and AtCg00560 and AtCg00570 and AtCg00690 and AtCg00700

797. photosystem II (PSII_h_EXP_22), EC 1.10.3.9
   2 H2O, water [chloroplast] + 4 H+, proton [chloroplast] + 4 Photon [chloroplast] + 2 Plastoquinone-9 [chloroplast] + 0.00586738 prot_G00210 [chloroplast] + 0.00847227 prot_G00221 [chloroplast] + 0.0043989 prot_G00256 [chloroplast] + 0.00851752 prot_G00338 [chloroplast] + 0.00354605 prot_G00504 [chloroplast] + 0.00411388 prot_G00621 [chloroplast] + 0.00334461 prot_G00713 [chloroplast] + 0.00721216 prot_G01132 [chloroplast] + 0.0106338 prot_G01526 [chloroplast] + 0.0170967 prot_G01548 [chloroplast] + 0.0263364 prot_G01553 [chloroplast] + 0.0033811 prot_G01624 [chloroplast] + 0.00330264 prot_G01630 [chloroplast] + 0.0112498 prot_G01666 [chloroplast] + 0.0118793 prot_G01703 [chloroplast] + 0.00150243 prot_P56781 [chloroplast] + 0.0025454 prot_P56782 [chloroplast] + 0.00239724 prot_P56790 [chloroplast] + 0.00163125 prot_P60129 [chloroplast] + 0.00139477 prot_P61839 [chloroplast] + 0.00161446 prot_P62095 [chloroplast] + 0.00152104 prot_P62100 [chloroplast] + 0.00138054 prot_P62109 [chloroplast] + 0.00172321 prot_P62113 [chloroplast] -> O2, oxygen [chloroplast] + 4 H+, proton [thylakoidLumen] + 2 Plastoquinol-9 [chloroplast]
   Genes: ATIshikawa_CG10140 and ATIshikawa_CG10200 and ATIshikawa_CG10790 and ATIshikawa_CG11170 and ATIshikawa_CG11190 and ATIshikawa_CG11460 and ATIshikawa_1G15610 and ATIshikawa_1G42930 and ATIshikawa_1G60460 and ATIshikawa_1G71010 and ATIshikawa_2G14360 and ATIshikawa_2G29790 and ATIshikawa_3G30240 and ATIshikawa_4G28850 and ATIshikawa_5G64990 and AtCg00070 and AtCg00080 and AtCg00220 and AtCg00300 and AtCg00550 and AtCg00560 and AtCg00570 and AtCg00690 and AtCg00700

798. photosystem II (PSII_h_EXP_220), EC 1.10.3.9
   2 H2O, water [chloroplast] + 4 H+, proton [chloroplast] + 4 Photon [chloroplast] + 2 Plastoquinone-9 [chloroplast] + 0.00586738 prot_G00210 [chloroplast] + 0.00847227 prot_G00221 [chloroplast] + 0.0043989 prot_G00256 [chloroplast] + 0.00851752 prot_G00338 [chloroplast] + 0.00354605 prot_G00504 [chloroplast] + 0.00411388 prot_G00621 [chloroplast] + 0.00334461 prot_G00713 [chloroplast] + 0.00747528 prot_G01071 [chloroplast] + 0.0106338 prot_G01526 [chloroplast] + 0.0118793 prot_G01573 [chloroplast] + 0.00330264 prot_G01630 [chloroplast] + 0.0254391 prot_G01638 [chloroplast] + 0.0170967 prot_G01661 [chloroplast] + 0.0112498 prot_G01666 [chloroplast] + 0.0033811 prot_G01706 [chloroplast] + 0.00150243 prot_P56781 [chloroplast] + 0.0025454 prot_P56782 [chloroplast] + 0.00239724 prot_P56790 [chloroplast] + 0.00163125 prot_P60129 [chloroplast] + 0.00139477 prot_P61839 [chloroplast] + 0.00161446 prot_P62095 [chloroplast] + 0.00152104 prot_P62100 [chloroplast] + 0.00138054 prot_P62109 [chloroplast] + 0.00172321 prot_P62113 [chloroplast] -> O2, oxygen [chloroplast] + 4 H+, proton [thylakoidLumen] + 2 Plastoquinol-9 [chloroplast]
   Genes: ATIshikawa_CG10200 and ATIshikawa_CG10250 and ATIshikawa_CG10440 and ATIshikawa_CG11170 and ATIshikawa_CG11340 and ATIshikawa_CG11350 and ATIshikawa_1G15610 and ATIshikawa_1G42930 and ATIshikawa_1G60460 and ATIshikawa_1G71010 and ATIshikawa_2G14360 and ATIshikawa_2G29790 and ATIshikawa_3G30240 and ATIshikawa_4G14180 and ATIshikawa_5G64990 and AtCg00070 and AtCg00080 and AtCg00220 and AtCg00300 and AtCg00550 and AtCg00560 and AtCg00570 and AtCg00690 and AtCg00700

799. photosystem II (PSII_h_EXP_221), EC 1.10.3.9
   2 H2O, water [chloroplast] + 4 H+, proton [chloroplast] + 4 Photon [chloroplast] + 2 Plastoquinone-9 [chloroplast] + 0.00586738 prot_G00210 [chloroplast] + 0.00847227 prot_G00221 [chloroplast] + 0.0043989 prot_G00256 [chloroplast] + 0.00851752 prot_G00338 [chloroplast] + 0.00354605 prot_G00504 [chloroplast] + 0.00411388 prot_G00621 [chloroplast] + 0.00334461 prot_G00713 [chloroplast] + 0.00747528 prot_G01071 [chloroplast] + 0.0106338 prot_G01526 [chloroplast] + 0.0170967 prot_G01548 [chloroplast] + 0.0033811 prot_G01571 [chloroplast] + 0.0118793 prot_G01577 [chloroplast] + 0.00330264 prot_G01630 [chloroplast] + 0.0254391 prot_G01638 [chloroplast] + 0.0112498 prot_G01666 [chloroplast] + 0.00150243 prot_P56781 [chloroplast] + 0.0025454 prot_P56782 [chloroplast] + 0.00239724 prot_P56790 [chloroplast] + 0.00163125 prot_P60129 [chloroplast] + 0.00139477 prot_P61839 [chloroplast] + 0.00161446 prot_P62095 [chloroplast] + 0.00152104 prot_P62100 [chloroplast] + 0.00138054 prot_P62109 [chloroplast] + 0.00172321 prot_P62113 [chloroplast] -> O2, oxygen [chloroplast] + 4 H+, proton [thylakoidLumen] + 2 Plastoquinol-9 [chloroplast]
   Genes: ATIshikawa_CG10010 and ATIshikawa_CG10200 and ATIshikawa_CG10440 and ATIshikawa_CG11170 and ATIshikawa_CG11460 and ATIshikawa_CG11470 and ATIshikawa_1G15610 and ATIshikawa_1G42930 and ATIshikawa_1G60460 and ATIshikawa_1G71010 and ATIshikawa_2G14360 and ATIshikawa_2G29790 and ATIshikawa_3G30240 and ATIshikawa_4G14180 and ATIshikawa_5G64990 and AtCg00070 and AtCg00080 and AtCg00220 and AtCg00300 and AtCg00550 and AtCg00560 and AtCg00570 and AtCg00690 and AtCg00700

800. photosystem II (PSII_h_EXP_222), EC 1.10.3.9
   2 H2O, water [chloroplast] + 4 H+, proton [chloroplast] + 4 Photon [chloroplast] + 2 Plastoquinone-9 [chloroplast] + 0.00586738 prot_G00210 [chloroplast] + 0.00847227 prot_G00221 [chloroplast] + 0.0043989 prot_G00256 [chloroplast] + 0.00851752 prot_G00338 [chloroplast] + 0.00354605 prot_G00504 [chloroplast] + 0.00411388 prot_G00621 [chloroplast] + 0.00334461 prot_G00713 [chloroplast] + 0.00747528 prot_G01071 [chloroplast] + 0.0106338 prot_G01526 [chloroplast] + 0.0170967 prot_G01548 [chloroplast] + 0.0033811 prot_G01571 [chloroplast] + 0.0254697 prot_G01602 [chloroplast] + 0.00330264 prot_G01630 [chloroplast] + 0.0112498 prot_G01666 [chloroplast] + 0.0118793 prot_G01703 [chloroplast] + 0.00150243 prot_P56781 [chloroplast] + 0.0025454 prot_P56782 [chloroplast] + 0.00239724 prot_P56790 [chloroplast] + 0.00163125 prot_P60129 [chloroplast] + 0.00139477 prot_P61839 [chloroplast] + 0.00161446 prot_P62095 [chloroplast] + 0.00152104 prot_P62100 [chloroplast] + 0.00138054 prot_P62109 [chloroplast] + 0.00172321 prot_P62113 [chloroplast] -> O2, oxygen [chloroplast] + 4 H+, proton [thylakoidLumen] + 2 Plastoquinol-9 [chloroplast]
   Genes: ATIshikawa_CG10140 and ATIshikawa_CG10200 and ATIshikawa_CG10300 and ATIshikawa_CG11170 and ATIshikawa_CG11460 and ATIshikawa_CG11470 and ATIshikawa_1G15610 and ATIshikawa_1G42930 and ATIshikawa_1G60460 and ATIshikawa_1G71010 and ATIshikawa_2G14360 and ATIshikawa_2G29790 and ATIshikawa_3G30240 and ATIshikawa_4G14180 and ATIshikawa_5G64990 and AtCg00070 and AtCg00080 and AtCg00220 and AtCg00300 and AtCg00550 and AtCg00560 and AtCg00570 and AtCg00690 and AtCg00700

801. photosystem II (PSII_h_EXP_223), EC 1.10.3.9
   2 H2O, water [chloroplast] + 4 H+, proton [chloroplast] + 4 Photon [chloroplast] + 2 Plastoquinone-9 [chloroplast] + 0.00586738 prot_G00210 [chloroplast] + 0.00847227 prot_G00221 [chloroplast] + 0.0043989 prot_G00256 [chloroplast] + 0.00851752 prot_G00338 [chloroplast] + 0.00354605 prot_G00504 [chloroplast] + 0.00411388 prot_G00621 [chloroplast] + 0.00334461 prot_G00713 [chloroplast] + 0.00747528 prot_G01071 [chloroplast] + 0.0106338 prot_G01526 [chloroplast] + 0.0170967 prot_G01548 [chloroplast] + 0.0118793 prot_G01573 [chloroplast] + 0.0254697 prot_G01602 [chloroplast] + 0.00330264 prot_G01630 [chloroplast] + 0.0112498 prot_G01666 [chloroplast] + 0.0033811 prot_G01706 [chloroplast] + 0.00150243 prot_P56781 [chloroplast] + 0.0025454 prot_P56782 [chloroplast] + 0.00239724 prot_P56790 [chloroplast] + 0.00163125 prot_P60129 [chloroplast] + 0.00139477 prot_P61839 [chloroplast] + 0.00161446 prot_P62095 [chloroplast] + 0.00152104 prot_P62100 [chloroplast] + 0.00138054 prot_P62109 [chloroplast] + 0.00172321 prot_P62113 [chloroplast] -> O2, oxygen [chloroplast] + 4 H+, proton [thylakoidLumen] + 2 Plastoquinol-9 [chloroplast]
   Genes: ATIshikawa_CG10200 and ATIshikawa_CG10250 and ATIshikawa_CG10300 and ATIshikawa_CG11170 and ATIshikawa_CG11350 and ATIshikawa_CG11460 and ATIshikawa_1G15610 and ATIshikawa_1G42930 and ATIshikawa_1G60460 and ATIshikawa_1G71010 and ATIshikawa_2G14360 and ATIshikawa_2G29790 and ATIshikawa_3G30240 and ATIshikawa_4G14180 and ATIshikawa_5G64990 and AtCg00070 and AtCg00080 and AtCg00220 and AtCg00300 and AtCg00550 and AtCg00560 and AtCg00570 and AtCg00690 and AtCg00700

802. photosystem II (PSII_h_EXP_224), EC 1.10.3.9
   2 H2O, water [chloroplast] + 4 H+, proton [chloroplast] + 4 Photon [chloroplast] + 2 Plastoquinone-9 [chloroplast] + 0.00586738 prot_G00210 [chloroplast] + 0.00847227 prot_G00221 [chloroplast] + 0.0043989 prot_G00256 [chloroplast] + 0.00851752 prot_G00338 [chloroplast] + 0.00354605 prot_G00504 [chloroplast] + 0.00411388 prot_G00621 [chloroplast] + 0.00334461 prot_G00713 [chloroplast] + 0.00747528 prot_G01071 [chloroplast] + 0.0106338 prot_G01526 [chloroplast] + 0.0033811 prot_G01571 [chloroplast] + 0.0118793 prot_G01573 [chloroplast] + 0.0254697 prot_G01602 [chloroplast] + 0.00330264 prot_G01630 [chloroplast] + 0.0170967 prot_G01661 [chloroplast] + 0.0112498 prot_G01666 [chloroplast] + 0.00150243 prot_P56781 [chloroplast] + 0.0025454 prot_P56782 [chloroplast] + 0.00239724 prot_P56790 [chloroplast] + 0.00163125 prot_P60129 [chloroplast] + 0.00139477 prot_P61839 [chloroplast] + 0.00161446 prot_P62095 [chloroplast] + 0.00152104 prot_P62100 [chloroplast] + 0.00138054 prot_P62109 [chloroplast] + 0.00172321 prot_P62113 [chloroplast] -> O2, oxygen [chloroplast] + 4 H+, proton [thylakoidLumen] + 2 Plastoquinol-9 [chloroplast]
   Genes: ATIshikawa_CG10200 and ATIshikawa_CG10250 and ATIshikawa_CG10300 and ATIshikawa_CG11170 and ATIshikawa_CG11340 and ATIshikawa_CG11470 and ATIshikawa_1G15610 and ATIshikawa_1G42930 and ATIshikawa_1G60460 and ATIshikawa_1G71010 and ATIshikawa_2G14360 and ATIshikawa_2G29790 and ATIshikawa_3G30240 and ATIshikawa_4G14180 and ATIshikawa_5G64990 and AtCg00070 and AtCg00080 and AtCg00220 and AtCg00300 and AtCg00550 and AtCg00560 and AtCg00570 and AtCg00690 and AtCg00700

803. photosystem II (PSII_h_EXP_225), EC 1.10.3.9
   2 H2O, water [chloroplast] + 4 H+, proton [chloroplast] + 4 Photon [chloroplast] + 2 Plastoquinone-9 [chloroplast] + 0.00586738 prot_G00210 [chloroplast] + 0.00847227 prot_G00221 [chloroplast] + 0.0043989 prot_G00256 [chloroplast] + 0.00851752 prot_G00338 [chloroplast] + 0.00354605 prot_G00504 [chloroplast] + 0.00411388 prot_G00621 [chloroplast] + 0.00334461 prot_G00713 [chloroplast] + 0.00747528 prot_G01071 [chloroplast] + 0.0106338 prot_G01526 [chloroplast] + 0.0170967 prot_G01548 [chloroplast] + 0.0118793 prot_G01573 [chloroplast] + 0.0033811 prot_G01624 [chloroplast] + 0.00330264 prot_G01630 [chloroplast] + 0.0254391 prot_G01638 [chloroplast] + 0.0112498 prot_G01666 [chloroplast] + 0.00150243 prot_P56781 [chloroplast] + 0.0025454 prot_P56782 [chloroplast] + 0.00239724 prot_P56790 [chloroplast] + 0.00163125 prot_P60129 [chloroplast] + 0.00139477 prot_P61839 [chloroplast] + 0.00161446 prot_P62095 [chloroplast] + 0.00152104 prot_P62100 [chloroplast] + 0.00138054 prot_P62109 [chloroplast] + 0.00172321 prot_P62113 [chloroplast] -> O2, oxygen [chloroplast] + 4 H+, proton [thylakoidLumen] + 2 Plastoquinol-9 [chloroplast]
   Genes: ATIshikawa_CG10200 and ATIshikawa_CG10250 and ATIshikawa_CG10440 and ATIshikawa_CG11170 and ATIshikawa_CG11190 and ATIshikawa_CG11460 and ATIshikawa_1G15610 and ATIshikawa_1G42930 and ATIshikawa_1G60460 and ATIshikawa_1G71010 and ATIshikawa_2G14360 and ATIshikawa_2G29790 and ATIshikawa_3G30240 and ATIshikawa_4G14180 and ATIshikawa_5G64990 and AtCg00070 and AtCg00080 and AtCg00220 and AtCg00300 and AtCg00550 and AtCg00560 and AtCg00570 and AtCg00690 and AtCg00700

804. photosystem II (PSII_h_EXP_226), EC 1.10.3.9
   2 H2O, water [chloroplast] + 4 H+, proton [chloroplast] + 4 Photon [chloroplast] + 2 Plastoquinone-9 [chloroplast] + 0.00586738 prot_G00210 [chloroplast] + 0.00847227 prot_G00221 [chloroplast] + 0.0043989 prot_G00256 [chloroplast] + 0.00851752 prot_G00338 [chloroplast] + 0.00354605 prot_G00504 [chloroplast] + 0.00411388 prot_G00621 [chloroplast] + 0.00334461 prot_G00713 [chloroplast] + 0.00747528 prot_G01071 [chloroplast] + 0.0106338 prot_G01526 [chloroplast] + 0.0033811 prot_G01571 [chloroplast] + 0.0118793 prot_G01573 [chloroplast] + 0.00330264 prot_G01630 [chloroplast] + 0.0254391 prot_G01638 [chloroplast] + 0.0112498 prot_G01666 [chloroplast] + 0.0170967 prot_G01700 [chloroplast] + 0.00150243 prot_P56781 [chloroplast] + 0.0025454 prot_P56782 [chloroplast] + 0.00239724 prot_P56790 [chloroplast] + 0.00163125 prot_P60129 [chloroplast] + 0.00139477 prot_P61839 [chloroplast] + 0.00161446 prot_P62095 [chloroplast] + 0.00152104 prot_P62100 [chloroplast] + 0.00138054 prot_P62109 [chloroplast] + 0.00172321 prot_P62113 [chloroplast] -> O2, oxygen [chloroplast] + 4 H+, proton [thylakoidLumen] + 2 Plastoquinol-9 [chloroplast]
   Genes: ATIshikawa_CG10200 and ATIshikawa_CG10250 and ATIshikawa_CG10440 and ATIshikawa_CG11170 and ATIshikawa_CG11180 and ATIshikawa_CG11470 and ATIshikawa_1G15610 and ATIshikawa_1G42930 and ATIshikawa_1G60460 and ATIshikawa_1G71010 and ATIshikawa_2G14360 and ATIshikawa_2G29790 and ATIshikawa_3G30240 and ATIshikawa_4G14180 and ATIshikawa_5G64990 and AtCg00070 and AtCg00080 and AtCg00220 and AtCg00300 and AtCg00550 and AtCg00560 and AtCg00570 and AtCg00690 and AtCg00700

805. photosystem II (PSII_h_EXP_227), EC 1.10.3.9
   2 H2O, water [chloroplast] + 4 H+, proton [chloroplast] + 4 Photon [chloroplast] + 2 Plastoquinone-9 [chloroplast] + 0.00586738 prot_G00210 [chloroplast] + 0.00847227 prot_G00221 [chloroplast] + 0.0043989 prot_G00256 [chloroplast] + 0.00851752 prot_G00338 [chloroplast] + 0.00354605 prot_G00504 [chloroplast] + 0.00411388 prot_G00621 [chloroplast] + 0.00334461 prot_G00713 [chloroplast] + 0.00747528 prot_G01071 [chloroplast] + 0.0106338 prot_G01526 [chloroplast] + 0.00330264 prot_G01630 [chloroplast] + 0.0170967 prot_G01661 [chloroplast] + 0.0112498 prot_G01666 [chloroplast] + 0.0118793 prot_G01703 [chloroplast] + 0.0033811 prot_G01706 [chloroplast] + 0.0254697 prot_G01707 [chloroplast] + 0.00150243 prot_P56781 [chloroplast] + 0.0025454 prot_P56782 [chloroplast] + 0.00239724 prot_P56790 [chloroplast] + 0.00163125 prot_P60129 [chloroplast] + 0.00139477 prot_P61839 [chloroplast] + 0.00161446 prot_P62095 [chloroplast] + 0.00152104 prot_P62100 [chloroplast] + 0.00138054 prot_P62109 [chloroplast] + 0.00172321 prot_P62113 [chloroplast] -> O2, oxygen [chloroplast] + 4 H+, proton [thylakoidLumen] + 2 Plastoquinol-9 [chloroplast]
   Genes: ATIshikawa_CG10140 and ATIshikawa_CG10200 and ATIshikawa_CG10510 and ATIshikawa_CG11170 and ATIshikawa_CG11340 and ATIshikawa_CG11350 and ATIshikawa_1G15610 and ATIshikawa_1G42930 and ATIshikawa_1G60460 and ATIshikawa_1G71010 and ATIshikawa_2G14360 and ATIshikawa_2G29790 and ATIshikawa_3G30240 and ATIshikawa_4G14180 and ATIshikawa_5G64990 and AtCg00070 and AtCg00080 and AtCg00220 and AtCg00300 and AtCg00550 and AtCg00560 and AtCg00570 and AtCg00690 and AtCg00700

806. photosystem II (PSII_h_EXP_228), EC 1.10.3.9
   2 H2O, water [chloroplast] + 4 H+, proton [chloroplast] + 4 Photon [chloroplast] + 2 Plastoquinone-9 [chloroplast] + 0.00586738 prot_G00210 [chloroplast] + 0.00847227 prot_G00221 [chloroplast] + 0.0043989 prot_G00256 [chloroplast] + 0.00851752 prot_G00338 [chloroplast] + 0.00354605 prot_G00504 [chloroplast] + 0.00411388 prot_G00621 [chloroplast] + 0.00334461 prot_G00713 [chloroplast] + 0.00747528 prot_G01071 [chloroplast] + 0.0106338 prot_G01526 [chloroplast] + 0.0118793 prot_G01577 [chloroplast] + 0.00330264 prot_G01630 [chloroplast] + 0.0254697 prot_G01643 [chloroplast] + 0.0170967 prot_G01661 [chloroplast] + 0.0112498 prot_G01666 [chloroplast] + 0.0033811 prot_G01706 [chloroplast] + 0.00150243 prot_P56781 [chloroplast] + 0.0025454 prot_P56782 [chloroplast] + 0.00239724 prot_P56790 [chloroplast] + 0.00163125 prot_P60129 [chloroplast] + 0.00139477 prot_P61839 [chloroplast] + 0.00161446 prot_P62095 [chloroplast] + 0.00152104 prot_P62100 [chloroplast] + 0.00138054 prot_P62109 [chloroplast] + 0.00172321 prot_P62113 [chloroplast] -> O2, oxygen [chloroplast] + 4 H+, proton [thylakoidLumen] + 2 Plastoquinol-9 [chloroplast]
   Genes: ATIshikawa_CG10010 and ATIshikawa_CG10200 and ATIshikawa_CG10640 and ATIshikawa_CG11170 and ATIshikawa_CG11340 and ATIshikawa_CG11350 and ATIshikawa_1G15610 and ATIshikawa_1G42930 and ATIshikawa_1G60460 and ATIshikawa_1G71010 and ATIshikawa_2G14360 and ATIshikawa_2G29790 and ATIshikawa_3G30240 and ATIshikawa_4G14180 and ATIshikawa_5G64990 and AtCg00070 and AtCg00080 and AtCg00220 and AtCg00300 and AtCg00550 and AtCg00560 and AtCg00570 and AtCg00690 and AtCg00700

807. photosystem II (PSII_h_EXP_229), EC 1.10.3.9
   2 H2O, water [chloroplast] + 4 H+, proton [chloroplast] + 4 Photon [chloroplast] + 2 Plastoquinone-9 [chloroplast] + 0.00586738 prot_G00210 [chloroplast] + 0.00847227 prot_G00221 [chloroplast] + 0.0043989 prot_G00256 [chloroplast] + 0.00851752 prot_G00338 [chloroplast] + 0.00354605 prot_G00504 [chloroplast] + 0.00411388 prot_G00621 [chloroplast] + 0.00334461 prot_G00713 [chloroplast] + 0.00747528 prot_G01071 [chloroplast] + 0.0106338 prot_G01526 [chloroplast] + 0.0263364 prot_G01553 [chloroplast] + 0.0118793 prot_G01577 [chloroplast] + 0.0033811 prot_G01624 [chloroplast] + 0.00330264 prot_G01630 [chloroplast] + 0.0170967 prot_G01661 [chloroplast] + 0.0112498 prot_G01666 [chloroplast] + 0.00150243 prot_P56781 [chloroplast] + 0.0025454 prot_P56782 [chloroplast] + 0.00239724 prot_P56790 [chloroplast] + 0.00163125 prot_P60129 [chloroplast] + 0.00139477 prot_P61839 [chloroplast] + 0.00161446 prot_P62095 [chloroplast] + 0.00152104 prot_P62100 [chloroplast] + 0.00138054 prot_P62109 [chloroplast] + 0.00172321 prot_P62113 [chloroplast] -> O2, oxygen [chloroplast] + 4 H+, proton [thylakoidLumen] + 2 Plastoquinol-9 [chloroplast]
   Genes: ATIshikawa_CG10010 and ATIshikawa_CG10200 and ATIshikawa_CG10790 and ATIshikawa_CG11170 and ATIshikawa_CG11190 and ATIshikawa_CG11340 and ATIshikawa_1G15610 and ATIshikawa_1G42930 and ATIshikawa_1G60460 and ATIshikawa_1G71010 and ATIshikawa_2G14360 and ATIshikawa_2G29790 and ATIshikawa_3G30240 and ATIshikawa_4G14180 and ATIshikawa_5G64990 and AtCg00070 and AtCg00080 and AtCg00220 and AtCg00300 and AtCg00550 and AtCg00560 and AtCg00570 and AtCg00690 and AtCg00700

808. photosystem II (PSII_h_EXP_23), EC 1.10.3.9
   2 H2O, water [chloroplast] + 4 H+, proton [chloroplast] + 4 Photon [chloroplast] + 2 Plastoquinone-9 [chloroplast] + 0.00586738 prot_G00210 [chloroplast] + 0.00847227 prot_G00221 [chloroplast] + 0.0043989 prot_G00256 [chloroplast] + 0.00851752 prot_G00338 [chloroplast] + 0.00354605 prot_G00504 [chloroplast] + 0.00411388 prot_G00621 [chloroplast] + 0.00334461 prot_G00713 [chloroplast] + 0.00721216 prot_G01132 [chloroplast] + 0.0106338 prot_G01526 [chloroplast] + 0.0263364 prot_G01553 [chloroplast] + 0.0033811 prot_G01571 [chloroplast] + 0.00330264 prot_G01630 [chloroplast] + 0.0112498 prot_G01666 [chloroplast] + 0.0170967 prot_G01700 [chloroplast] + 0.0118793 prot_G01703 [chloroplast] + 0.00150243 prot_P56781 [chloroplast] + 0.0025454 prot_P56782 [chloroplast] + 0.00239724 prot_P56790 [chloroplast] + 0.00163125 prot_P60129 [chloroplast] + 0.00139477 prot_P61839 [chloroplast] + 0.00161446 prot_P62095 [chloroplast] + 0.00152104 prot_P62100 [chloroplast] + 0.00138054 prot_P62109 [chloroplast] + 0.00172321 prot_P62113 [chloroplast] -> O2, oxygen [chloroplast] + 4 H+, proton [thylakoidLumen] + 2 Plastoquinol-9 [chloroplast]
   Genes: ATIshikawa_CG10140 and ATIshikawa_CG10200 and ATIshikawa_CG10790 and ATIshikawa_CG11170 and ATIshikawa_CG11180 and ATIshikawa_CG11470 and ATIshikawa_1G15610 and ATIshikawa_1G42930 and ATIshikawa_1G60460 and ATIshikawa_1G71010 and ATIshikawa_2G14360 and ATIshikawa_2G29790 and ATIshikawa_3G30240 and ATIshikawa_4G28850 and ATIshikawa_5G64990 and AtCg00070 and AtCg00080 and AtCg00220 and AtCg00300 and AtCg00550 and AtCg00560 and AtCg00570 and AtCg00690 and AtCg00700

809. photosystem II (PSII_h_EXP_230), EC 1.10.3.9
   2 H2O, water [chloroplast] + 4 H+, proton [chloroplast] + 4 Photon [chloroplast] + 2 Plastoquinone-9 [chloroplast] + 0.00586738 prot_G00210 [chloroplast] + 0.00847227 prot_G00221 [chloroplast] + 0.0043989 prot_G00256 [chloroplast] + 0.00851752 prot_G00338 [chloroplast] + 0.00354605 prot_G00504 [chloroplast] + 0.00411388 prot_G00621 [chloroplast] + 0.00334461 prot_G00713 [chloroplast] + 0.00747528 prot_G01071 [chloroplast] + 0.0106338 prot_G01526 [chloroplast] + 0.0263364 prot_G01553 [chloroplast] + 0.0118793 prot_G01577 [chloroplast] + 0.00330264 prot_G01630 [chloroplast] + 0.0112498 prot_G01666 [chloroplast] + 0.0170967 prot_G01700 [chloroplast] + 0.0033811 prot_G01706 [chloroplast] + 0.00150243 prot_P56781 [chloroplast] + 0.0025454 prot_P56782 [chloroplast] + 0.00239724 prot_P56790 [chloroplast] + 0.00163125 prot_P60129 [chloroplast] + 0.00139477 prot_P61839 [chloroplast] + 0.00161446 prot_P62095 [chloroplast] + 0.00152104 prot_P62100 [chloroplast] + 0.00138054 prot_P62109 [chloroplast] + 0.00172321 prot_P62113 [chloroplast] -> O2, oxygen [chloroplast] + 4 H+, proton [thylakoidLumen] + 2 Plastoquinol-9 [chloroplast]
   Genes: ATIshikawa_CG10010 and ATIshikawa_CG10200 and ATIshikawa_CG10790 and ATIshikawa_CG11170 and ATIshikawa_CG11180 and ATIshikawa_CG11350 and ATIshikawa_1G15610 and ATIshikawa_1G42930 and ATIshikawa_1G60460 and ATIshikawa_1G71010 and ATIshikawa_2G14360 and ATIshikawa_2G29790 and ATIshikawa_3G30240 and ATIshikawa_4G14180 and ATIshikawa_5G64990 and AtCg00070 and AtCg00080 and AtCg00220 and AtCg00300 and AtCg00550 and AtCg00560 and AtCg00570 and AtCg00690 and AtCg00700

810. photosystem II (PSII_h_EXP_231), EC 1.10.3.9
   2 H2O, water [chloroplast] + 4 H+, proton [chloroplast] + 4 Photon [chloroplast] + 2 Plastoquinone-9 [chloroplast] + 0.00586738 prot_G00210 [chloroplast] + 0.00847227 prot_G00221 [chloroplast] + 0.0043989 prot_G00256 [chloroplast] + 0.00851752 prot_G00338 [chloroplast] + 0.00354605 prot_G00504 [chloroplast] + 0.00411388 prot_G00621 [chloroplast] + 0.00334461 prot_G00713 [chloroplast] + 0.00747528 prot_G01071 [chloroplast] + 0.0106338 prot_G01526 [chloroplast] + 0.0170967 prot_G01548 [chloroplast] + 0.0118793 prot_G01577 [chloroplast] + 0.00330264 prot_G01630 [chloroplast] + 0.0112498 prot_G01666 [chloroplast] + 0.0033811 prot_G01706 [chloroplast] + 0.0254697 prot_G01707 [chloroplast] + 0.00150243 prot_P56781 [chloroplast] + 0.0025454 prot_P56782 [chloroplast] + 0.00239724 prot_P56790 [chloroplast] + 0.00163125 prot_P60129 [chloroplast] + 0.00139477 prot_P61839 [chloroplast] + 0.00161446 prot_P62095 [chloroplast] + 0.00152104 prot_P62100 [chloroplast] + 0.00138054 prot_P62109 [chloroplast] + 0.00172321 prot_P62113 [chloroplast] -> O2, oxygen [chloroplast] + 4 H+, proton [thylakoidLumen] + 2 Plastoquinol-9 [chloroplast]
   Genes: ATIshikawa_CG10010 and ATIshikawa_CG10200 and ATIshikawa_CG10510 and ATIshikawa_CG11170 and ATIshikawa_CG11350 and ATIshikawa_CG11460 and ATIshikawa_1G15610 and ATIshikawa_1G42930 and ATIshikawa_1G60460 and ATIshikawa_1G71010 and ATIshikawa_2G14360 and ATIshikawa_2G29790 and ATIshikawa_3G30240 and ATIshikawa_4G14180 and ATIshikawa_5G64990 and AtCg00070 and AtCg00080 and AtCg00220 and AtCg00300 and AtCg00550 and AtCg00560 and AtCg00570 and AtCg00690 and AtCg00700

811. photosystem II (PSII_h_EXP_232), EC 1.10.3.9
   2 H2O, water [chloroplast] + 4 H+, proton [chloroplast] + 4 Photon [chloroplast] + 2 Plastoquinone-9 [chloroplast] + 0.00586738 prot_G00210 [chloroplast] + 0.00847227 prot_G00221 [chloroplast] + 0.0043989 prot_G00256 [chloroplast] + 0.00851752 prot_G00338 [chloroplast] + 0.00354605 prot_G00504 [chloroplast] + 0.00411388 prot_G00621 [chloroplast] + 0.00334461 prot_G00713 [chloroplast] + 0.00747528 prot_G01071 [chloroplast] + 0.0106338 prot_G01526 [chloroplast] + 0.0033811 prot_G01571 [chloroplast] + 0.0118793 prot_G01577 [chloroplast] + 0.00330264 prot_G01630 [chloroplast] + 0.0170967 prot_G01661 [chloroplast] + 0.0112498 prot_G01666 [chloroplast] + 0.0254697 prot_G01707 [chloroplast] + 0.00150243 prot_P56781 [chloroplast] + 0.0025454 prot_P56782 [chloroplast] + 0.00239724 prot_P56790 [chloroplast] + 0.00163125 prot_P60129 [chloroplast] + 0.00139477 prot_P61839 [chloroplast] + 0.00161446 prot_P62095 [chloroplast] + 0.00152104 prot_P62100 [chloroplast] + 0.00138054 prot_P62109 [chloroplast] + 0.00172321 prot_P62113 [chloroplast] -> O2, oxygen [chloroplast] + 4 H+, proton [thylakoidLumen] + 2 Plastoquinol-9 [chloroplast]
   Genes: ATIshikawa_CG10010 and ATIshikawa_CG10200 and ATIshikawa_CG10510 and ATIshikawa_CG11170 and ATIshikawa_CG11340 and ATIshikawa_CG11470 and ATIshikawa_1G15610 and ATIshikawa_1G42930 and ATIshikawa_1G60460 and ATIshikawa_1G71010 and ATIshikawa_2G14360 and ATIshikawa_2G29790 and ATIshikawa_3G30240 and ATIshikawa_4G14180 and ATIshikawa_5G64990 and AtCg00070 and AtCg00080 and AtCg00220 and AtCg00300 and AtCg00550 and AtCg00560 and AtCg00570 and AtCg00690 and AtCg00700

812. photosystem II (PSII_h_EXP_233), EC 1.10.3.9
   2 H2O, water [chloroplast] + 4 H+, proton [chloroplast] + 4 Photon [chloroplast] + 2 Plastoquinone-9 [chloroplast] + 0.00586738 prot_G00210 [chloroplast] + 0.00847227 prot_G00221 [chloroplast] + 0.0043989 prot_G00256 [chloroplast] + 0.00851752 prot_G00338 [chloroplast] + 0.00354605 prot_G00504 [chloroplast] + 0.00411388 prot_G00621 [chloroplast] + 0.00334461 prot_G00713 [chloroplast] + 0.00747528 prot_G01071 [chloroplast] + 0.0106338 prot_G01526 [chloroplast] + 0.0033811 prot_G01624 [chloroplast] + 0.00330264 prot_G01630 [chloroplast] + 0.0254697 prot_G01643 [chloroplast] + 0.0170967 prot_G01661 [chloroplast] + 0.0112498 prot_G01666 [chloroplast] + 0.0118793 prot_G01703 [chloroplast] + 0.00150243 prot_P56781 [chloroplast] + 0.0025454 prot_P56782 [chloroplast] + 0.00239724 prot_P56790 [chloroplast] + 0.00163125 prot_P60129 [chloroplast] + 0.00139477 prot_P61839 [chloroplast] + 0.00161446 prot_P62095 [chloroplast] + 0.00152104 prot_P62100 [chloroplast] + 0.00138054 prot_P62109 [chloroplast] + 0.00172321 prot_P62113 [chloroplast] -> O2, oxygen [chloroplast] + 4 H+, proton [thylakoidLumen] + 2 Plastoquinol-9 [chloroplast]
   Genes: ATIshikawa_CG10140 and ATIshikawa_CG10200 and ATIshikawa_CG10640 and ATIshikawa_CG11170 and ATIshikawa_CG11190 and ATIshikawa_CG11340 and ATIshikawa_1G15610 and ATIshikawa_1G42930 and ATIshikawa_1G60460 and ATIshikawa_1G71010 and ATIshikawa_2G14360 and ATIshikawa_2G29790 and ATIshikawa_3G30240 and ATIshikawa_4G14180 and ATIshikawa_5G64990 and AtCg00070 and AtCg00080 and AtCg00220 and AtCg00300 and AtCg00550 and AtCg00560 and AtCg00570 and AtCg00690 and AtCg00700

813. photosystem II (PSII_h_EXP_234), EC 1.10.3.9
   2 H2O, water [chloroplast] + 4 H+, proton [chloroplast] + 4 Photon [chloroplast] + 2 Plastoquinone-9 [chloroplast] + 0.00586738 prot_G00210 [chloroplast] + 0.00847227 prot_G00221 [chloroplast] + 0.0043989 prot_G00256 [chloroplast] + 0.00851752 prot_G00338 [chloroplast] + 0.00354605 prot_G00504 [chloroplast] + 0.00411388 prot_G00621 [chloroplast] + 0.00334461 prot_G00713 [chloroplast] + 0.00747528 prot_G01071 [chloroplast] + 0.0106338 prot_G01526 [chloroplast] + 0.00330264 prot_G01630 [chloroplast] + 0.0254697 prot_G01643 [chloroplast] + 0.0112498 prot_G01666 [chloroplast] + 0.0170967 prot_G01700 [chloroplast] + 0.0118793 prot_G01703 [chloroplast] + 0.0033811 prot_G01706 [chloroplast] + 0.00150243 prot_P56781 [chloroplast] + 0.0025454 prot_P56782 [chloroplast] + 0.00239724 prot_P56790 [chloroplast] + 0.00163125 prot_P60129 [chloroplast] + 0.00139477 prot_P61839 [chloroplast] + 0.00161446 prot_P62095 [chloroplast] + 0.00152104 prot_P62100 [chloroplast] + 0.00138054 prot_P62109 [chloroplast] + 0.00172321 prot_P62113 [chloroplast] -> O2, oxygen [chloroplast] + 4 H+, proton [thylakoidLumen] + 2 Plastoquinol-9 [chloroplast]
   Genes: ATIshikawa_CG10140 and ATIshikawa_CG10200 and ATIshikawa_CG10640 and ATIshikawa_CG11170 and ATIshikawa_CG11180 and ATIshikawa_CG11350 and ATIshikawa_1G15610 and ATIshikawa_1G42930 and ATIshikawa_1G60460 and ATIshikawa_1G71010 and ATIshikawa_2G14360 and ATIshikawa_2G29790 and ATIshikawa_3G30240 and ATIshikawa_4G14180 and ATIshikawa_5G64990 and AtCg00070 and AtCg00080 and AtCg00220 and AtCg00300 and AtCg00550 and AtCg00560 and AtCg00570 and AtCg00690 and AtCg00700

814. photosystem II (PSII_h_EXP_235), EC 1.10.3.9
   2 H2O, water [chloroplast] + 4 H+, proton [chloroplast] + 4 Photon [chloroplast] + 2 Plastoquinone-9 [chloroplast] + 0.00586738 prot_G00210 [chloroplast] + 0.00847227 prot_G00221 [chloroplast] + 0.0043989 prot_G00256 [chloroplast] + 0.00851752 prot_G00338 [chloroplast] + 0.00354605 prot_G00504 [chloroplast] + 0.00411388 prot_G00621 [chloroplast] + 0.00334461 prot_G00713 [chloroplast] + 0.00747528 prot_G01071 [chloroplast] + 0.0106338 prot_G01526 [chloroplast] + 0.0263364 prot_G01553 [chloroplast] + 0.0033811 prot_G01624 [chloroplast] + 0.00330264 prot_G01630 [chloroplast] + 0.0112498 prot_G01666 [chloroplast] + 0.0170967 prot_G01700 [chloroplast] + 0.0118793 prot_G01703 [chloroplast] + 0.00150243 prot_P56781 [chloroplast] + 0.0025454 prot_P56782 [chloroplast] + 0.00239724 prot_P56790 [chloroplast] + 0.00163125 prot_P60129 [chloroplast] + 0.00139477 prot_P61839 [chloroplast] + 0.00161446 prot_P62095 [chloroplast] + 0.00152104 prot_P62100 [chloroplast] + 0.00138054 prot_P62109 [chloroplast] + 0.00172321 prot_P62113 [chloroplast] -> O2, oxygen [chloroplast] + 4 H+, proton [thylakoidLumen] + 2 Plastoquinol-9 [chloroplast]
   Genes: ATIshikawa_CG10140 and ATIshikawa_CG10200 and ATIshikawa_CG10790 and ATIshikawa_CG11170 and ATIshikawa_CG11180 and ATIshikawa_CG11190 and ATIshikawa_1G15610 and ATIshikawa_1G42930 and ATIshikawa_1G60460 and ATIshikawa_1G71010 and ATIshikawa_2G14360 and ATIshikawa_2G29790 and ATIshikawa_3G30240 and ATIshikawa_4G14180 and ATIshikawa_5G64990 and AtCg00070 and AtCg00080 and AtCg00220 and AtCg00300 and AtCg00550 and AtCg00560 and AtCg00570 and AtCg00690 and AtCg00700

815. photosystem II (PSII_h_EXP_236), EC 1.10.3.9
   2 H2O, water [chloroplast] + 4 H+, proton [chloroplast] + 4 Photon [chloroplast] + 2 Plastoquinone-9 [chloroplast] + 0.00586738 prot_G00210 [chloroplast] + 0.00847227 prot_G00221 [chloroplast] + 0.0043989 prot_G00256 [chloroplast] + 0.00851752 prot_G00338 [chloroplast] + 0.00354605 prot_G00504 [chloroplast] + 0.00411388 prot_G00621 [chloroplast] + 0.00334461 prot_G00713 [chloroplast] + 0.00747528 prot_G01071 [chloroplast] + 0.0106338 prot_G01526 [chloroplast] + 0.0170967 prot_G01548 [chloroplast] + 0.0033811 prot_G01624 [chloroplast] + 0.00330264 prot_G01630 [chloroplast] + 0.0112498 prot_G01666 [chloroplast] + 0.0118793 prot_G01703 [chloroplast] + 0.0254697 prot_G01707 [chloroplast] + 0.00150243 prot_P56781 [chloroplast] + 0.0025454 prot_P56782 [chloroplast] + 0.00239724 prot_P56790 [chloroplast] + 0.00163125 prot_P60129 [chloroplast] + 0.00139477 prot_P61839 [chloroplast] + 0.00161446 prot_P62095 [chloroplast] + 0.00152104 prot_P62100 [chloroplast] + 0.00138054 prot_P62109 [chloroplast] + 0.00172321 prot_P62113 [chloroplast] -> O2, oxygen [chloroplast] + 4 H+, proton [thylakoidLumen] + 2 Plastoquinol-9 [chloroplast]
   Genes: ATIshikawa_CG10140 and ATIshikawa_CG10200 and ATIshikawa_CG10510 and ATIshikawa_CG11170 and ATIshikawa_CG11190 and ATIshikawa_CG11460 and ATIshikawa_1G15610 and ATIshikawa_1G42930 and ATIshikawa_1G60460 and ATIshikawa_1G71010 and ATIshikawa_2G14360 and ATIshikawa_2G29790 and ATIshikawa_3G30240 and ATIshikawa_4G14180 and ATIshikawa_5G64990 and AtCg00070 and AtCg00080 and AtCg00220 and AtCg00300 and AtCg00550 and AtCg00560 and AtCg00570 and AtCg00690 and AtCg00700